Listeria innocua Clip11262 (ModelSEED/ProjectNotebooks): Alanine, aspartate and glutamate metabolism
Organism: Listeria innocua Clip11262
13 reactions and 17 genes.
The model file names no subsystems; reactions are grouped by the subsystem or pathway that their identifiers have in BiGG, VMH, KEGG or MetaCyc, so a group may be only a fragment of its pathway.

1. Succinate-semialdehyde:NADP+ oxidoreductase (rxn00509), EC 1.2.1.16, 1.2.1.79
   NADP + 4-Oxobutanoate + H2O ⇌ 2 H+ + Succinate + NADPH  (cytosol)
   Genes: peg_906

2. L-Alanine:NAD+ oxidoreductase (deaminating) (rxn00278), EC 1.4.1.1
   NAD + L-Alanine + H2O ⇌ H+ + NADH + Pyruvate + NH3  (cytosol)
   Genes: peg_1603

3. L-Glutamine:D-fructose-6-phosphate aminotransferase (hexose (rxn00555), EC 2.6.1.16
   L-Glutamine + D-fructose-6-phosphate ⇌ D-Glucosamine phosphate + L-Glutamate  (cytosol)
   Genes: peg_730

4. L-Glutamate 1-carboxy-lyase (rxn00194), EC 4.1.1.15
   H+ + L-Glutamate → GABA + CO2  (cytosol)
   Genes: peg_2511 or peg_2446

5. L-Glutamate:NADP+ oxidoreductase (deaminating) (rxn00184), EC 1.4.1.3, 1.4.1.4
   NADP + L-Glutamate + H2O ⇌ H+ + NADPH + 2-Oxoglutarate + NH3  (cytosol)
   Genes: peg_565

6. L-Aspartate:2-oxoglutarate aminotransferase (rxn00260), EC 2.6.1.1
   L-Aspartate + 2-Oxoglutarate ⇌ Oxaloacetate + L-Glutamate  (cytosol)
   Genes: peg_1998 or peg_2190 or peg_2338

7. L-Glutamate:ammonia ligase (ADP-forming) (rxn00187), EC 6.3.1.2
   ATP + L-Glutamate + NH3 → H+ + L-Glutamine + ADP + Phosphate  (cytosol)
   Genes: peg_1326

8. L-aspartate:L-glutamine amido-ligase (AMP-forming) (rxn00416), EC 6.3.5.4
   L-Glutamine + L-Aspartate + ATP + H2O → PPi + AMP + L-Asparagine + L-Glutamate  (cytosol)
   Genes: peg_1761

9. L-Glutamate:NADP+ oxidoreductase (transaminating) (rxn00085), EC 1.4.1.13
   NADP + 2 L-Glutamate ⇌ H+ + L-Glutamine + NADPH + 2-Oxoglutarate  (cytosol)
   Genes: peg_1833 and peg_1832

10. L-Asparagine amidohydrolase (rxn00342), EC 3.5.1.1, 3.5.1.38
   L-Asparagine + H2O → L-Aspartate + NH3  (cytosol)
   Genes: peg_2041

11. L-Citrulline:L-aspartate ligase (AMP-forming) (rxn01434), EC 6.3.4.5
   L-Aspartate + ATP + Citrulline ⇌ PPi + AMP + L-Argininosuccinate  (cytosol)
   Genes: peg_2181

12. N-(L-Argininosuccinate) arginie-lyase (rxn00802), EC 4.3.2.1
   L-Argininosuccinate ⇌ L-Arginine + Fumarate  (cytosol)
   Genes: peg_2182

13. L-Aspartic acid:oxygen oxidoreductase (deaminating) (rxn00262), EC 1.4.3.16, 1.4.3.2
   L-Aspartate + O2 + H2O → Oxaloacetate + H2O2 + NH3  (cytosol)
   Genes: peg_2118

Genes: peg_730, peg_906, peg_2041, peg_2181, peg_2511, peg_2446, peg_565, peg_1326, peg_2182, peg_1761, peg_1603, peg_1998, peg_2190, peg_2338, peg_2118, peg_1833, peg_1832